R_intestinalis_L182 (cumbof/muODE): coenzyme A biosynthesis I (prokaryotic)
Organism: an organism or community that the file does not name
4 reactions and 2 genes.

reaction | equation | compartment | EC | gene rule | PMID
rxn09177_c0: (R)-4'-Phosphopantothenate:L-cysteine ligase | CTP + L-Cysteine + 4-phosphopantothenate -> PPi + 2 H+ + CMP + (R)-4'-Phosphopantothenoyl-L-cysteine | cytosol | 6.3.2.5 | LR027880_1_3251 | -
rxn02341_c0: N-[(R)-4'-Phosphopantothenoyl]-L-cysteine carboxy-lyase | H+ + (R)-4'-Phosphopantothenoyl-L-cysteine -> CO2 + Phosphopantetheine | cytosol | 4.1.1.36 | LR027880_1_3251 | -
rxn02175_c0: ATP:pantetheine-4'-phosphate adenylyltransferase | ATP + Phosphopantetheine <-> PPi + Dephospho-CoA | cytosol | 2.7.7.3 | LR027880_1_1844 | -
rxn12512_c0: (R)-4'-Phosphopantothenate:L-cysteine ligase | ATP + L-Cysteine + 4-phosphopantothenate -> PPi + 2 H+ + AMP + (R)-4'-Phosphopantothenoyl-L-cysteine | cytosol | 6.3.2.5 | LR027880_1_3251 | -

Genes: LR027880_1_1844, LR027880_1_3251